Water-water cycle in an organism or community that the file does not name (part 48 of 57)
Subsystem of Model Exported from COBRA Toolbox (emilpaulitz/PCM), a genome-scale metabolic model of an organism or community that the file does not name. It holds 1323 reactions and 61 genes.

reaction | equation | compartment | EC | gene rule | PMID
photosystem II | 2 H2O, water [chloroplast] + 4 H+, proton [chloroplast] + 4 Photon [chloroplast] + 2 Plastoquinone-9 [chloroplast] + 0.00847227 prot_G00279 [chloroplast] + 0.0043989 prot_G00287 [chloroplast] + 0.00585607 prot_G00307 [chloroplast] + 0.00411388 prot_G00566 [chloroplast] + 0.00354605 prot_G00567 [chloroplast] + 0.00863284 prot_G00585 [chloroplast] + 0.0105903 prot_G00714 [chloroplast] + 0.00334461 prot_G00915 [chloroplast] + 0.00747528 prot_G01159 [chloroplast] + 0.00340117 prot_G01583 [chloroplast] + 0.0170967 prot_G01604 [chloroplast] + 0.0118793 prot_G01643 [chloroplast] + 0.00884852 prot_G01678 [chloroplast] + 0.0266649 prot_G01705 [chloroplast] + 0.00342562 prot_P56779 [chloroplast] + 0.00150243 prot_P56781 [chloroplast] + 0.0025454 prot_P56782 [chloroplast] + 0.00239724 prot_P56790 [chloroplast] + 0.00163125 prot_P60129 [chloroplast] + 0.00139477 prot_P61839 [chloroplast] + 0.00161446 prot_P62095 [chloroplast] + 0.00152104 prot_P62100 [chloroplast] + 0.00138054 prot_P62109 [chloroplast] + 0.00172321 prot_P62113 [chloroplast] → O2, oxygen [chloroplast] + 4 H+, proton [thylakoidLumen] + 2 Plastoquinol-9 [chloroplast] | several | 1.10.3.9 | ATTaz_0_CG10250 and ATTaz_0_CG10360 and ATTaz_0_CG10850 and ATTaz_0_CG11080 and ATTaz_0_CG11200 and ATTaz_0_1G42060 and ATTaz_0_1G59500 and ATTaz_0_1G70150 and ATTaz_0_2G13910 and ATTaz_0_2G29660 and ATTaz_0_2G29860 and ATTaz_0_3G30370 and ATTaz_0_3G46400 and ATTaz_0_4G14310 and AtCg00070 and AtCg00080 and AtCg00220 and AtCg00300 and AtCg00550 and AtCg00560 and AtCg00570 and AtCg00580 and AtCg00690 and AtCg00700 | -
photosystem II | 2 H2O, water [chloroplast] + 4 H+, proton [chloroplast] + 4 Photon [chloroplast] + 2 Plastoquinone-9 [chloroplast] + 0.00847227 prot_G00279 [chloroplast] + 0.0043989 prot_G00287 [chloroplast] + 0.00585607 prot_G00307 [chloroplast] + 0.00411388 prot_G00566 [chloroplast] + 0.00354605 prot_G00567 [chloroplast] + 0.00863284 prot_G00585 [chloroplast] + 0.0105903 prot_G00714 [chloroplast] + 0.00334461 prot_G00915 [chloroplast] + 0.00747528 prot_G01159 [chloroplast] + 0.0118793 prot_G01643 [chloroplast] + 0.00340117 prot_G01676 [chloroplast] + 0.0266649 prot_G01705 [chloroplast] + 0.0170967 prot_G01706 [chloroplast] + 0.0114665 prot_G01724 [chloroplast] + 0.00342562 prot_P56779 [chloroplast] + 0.00150243 prot_P56781 [chloroplast] + 0.0025454 prot_P56782 [chloroplast] + 0.00239724 prot_P56790 [chloroplast] + 0.00163125 prot_P60129 [chloroplast] + 0.00139477 prot_P61839 [chloroplast] + 0.00161446 prot_P62095 [chloroplast] + 0.00152104 prot_P62100 [chloroplast] + 0.00138054 prot_P62109 [chloroplast] + 0.00172321 prot_P62113 [chloroplast] → O2, oxygen [chloroplast] + 4 H+, proton [thylakoidLumen] + 2 Plastoquinol-9 [chloroplast] | several | 1.10.3.9 | ATTaz_0_CG10310 and ATTaz_0_CG10360 and ATTaz_0_CG10860 and ATTaz_0_CG10990 and ATTaz_0_CG11200 and ATTaz_0_1G42060 and ATTaz_0_1G59500 and ATTaz_0_1G70150 and ATTaz_0_2G13910 and ATTaz_0_2G29660 and ATTaz_0_2G29860 and ATTaz_0_3G30370 and ATTaz_0_3G46400 and ATTaz_0_4G14310 and AtCg00070 and AtCg00080 and AtCg00220 and AtCg00300 and AtCg00550 and AtCg00560 and AtCg00570 and AtCg00580 and AtCg00690 and AtCg00700 | -
photosystem II | 2 H2O, water [chloroplast] + 4 H+, proton [chloroplast] + 4 Photon [chloroplast] + 2 Plastoquinone-9 [chloroplast] + 0.00847227 prot_G00279 [chloroplast] + 0.0043989 prot_G00287 [chloroplast] + 0.00585607 prot_G00307 [chloroplast] + 0.00411388 prot_G00566 [chloroplast] + 0.00354605 prot_G00567 [chloroplast] + 0.00863284 prot_G00585 [chloroplast] + 0.0105903 prot_G00714 [chloroplast] + 0.00334461 prot_G00915 [chloroplast] + 0.00747528 prot_G01159 [chloroplast] + 0.0170967 prot_G01604 [chloroplast] + 0.0118793 prot_G01643 [chloroplast] + 0.00340117 prot_G01683 [chloroplast] + 0.0266649 prot_G01705 [chloroplast] + 0.0114665 prot_G01724 [chloroplast] + 0.00342562 prot_P56779 [chloroplast] + 0.00150243 prot_P56781 [chloroplast] + 0.0025454 prot_P56782 [chloroplast] + 0.00239724 prot_P56790 [chloroplast] + 0.00163125 prot_P60129 [chloroplast] + 0.00139477 prot_P61839 [chloroplast] + 0.00161446 prot_P62095 [chloroplast] + 0.00152104 prot_P62100 [chloroplast] + 0.00138054 prot_P62109 [chloroplast] + 0.00172321 prot_P62113 [chloroplast] → O2, oxygen [chloroplast] + 4 H+, proton [thylakoidLumen] + 2 Plastoquinol-9 [chloroplast] | several | 1.10.3.9 | ATTaz_0_CG10310 and ATTaz_0_CG10360 and ATTaz_0_CG10850 and ATTaz_0_CG11000 and ATTaz_0_CG11200 and ATTaz_0_1G42060 and ATTaz_0_1G59500 and ATTaz_0_1G70150 and ATTaz_0_2G13910 and ATTaz_0_2G29660 and ATTaz_0_2G29860 and ATTaz_0_3G30370 and ATTaz_0_3G46400 and ATTaz_0_4G14310 and AtCg00070 and AtCg00080 and AtCg00220 and AtCg00300 and AtCg00550 and AtCg00560 and AtCg00570 and AtCg00580 and AtCg00690 and AtCg00700 | -
photosystem II | 2 H2O, water [chloroplast] + 4 H+, proton [chloroplast] + 4 Photon [chloroplast] + 2 Plastoquinone-9 [chloroplast] + 0.00847227 prot_G00279 [chloroplast] + 0.0043989 prot_G00287 [chloroplast] + 0.00585607 prot_G00307 [chloroplast] + 0.00411388 prot_G00566 [chloroplast] + 0.00354605 prot_G00567 [chloroplast] + 0.00863284 prot_G00585 [chloroplast] + 0.0105903 prot_G00714 [chloroplast] + 0.00334461 prot_G00915 [chloroplast] + 0.00747528 prot_G01159 [chloroplast] + 0.0118793 prot_G01643 [chloroplast] + 0.00340117 prot_G01676 [chloroplast] + 0.00884852 prot_G01678 [chloroplast] + 0.0266649 prot_G01705 [chloroplast] + 0.0170967 prot_G01706 [chloroplast] + 0.00342562 prot_P56779 [chloroplast] + 0.00150243 prot_P56781 [chloroplast] + 0.0025454 prot_P56782 [chloroplast] + 0.00239724 prot_P56790 [chloroplast] + 0.00163125 prot_P60129 [chloroplast] + 0.00139477 prot_P61839 [chloroplast] + 0.00161446 prot_P62095 [chloroplast] + 0.00152104 prot_P62100 [chloroplast] + 0.00138054 prot_P62109 [chloroplast] + 0.00172321 prot_P62113 [chloroplast] → O2, oxygen [chloroplast] + 4 H+, proton [thylakoidLumen] + 2 Plastoquinol-9 [chloroplast] | several | 1.10.3.9 | ATTaz_0_CG10250 and ATTaz_0_CG10360 and ATTaz_0_CG10860 and ATTaz_0_CG10990 and ATTaz_0_CG11200 and ATTaz_0_1G42060 and ATTaz_0_1G59500 and ATTaz_0_1G70150 and ATTaz_0_2G13910 and ATTaz_0_2G29660 and ATTaz_0_2G29860 and ATTaz_0_3G30370 and ATTaz_0_3G46400 and ATTaz_0_4G14310 and AtCg00070 and AtCg00080 and AtCg00220 and AtCg00300 and AtCg00550 and AtCg00560 and AtCg00570 and AtCg00580 and AtCg00690 and AtCg00700 | -
photosystem II | 2 H2O, water [chloroplast] + 4 H+, proton [chloroplast] + 4 Photon [chloroplast] + 2 Plastoquinone-9 [chloroplast] + 0.00847227 prot_G00279 [chloroplast] + 0.0043989 prot_G00287 [chloroplast] + 0.00585607 prot_G00307 [chloroplast] + 0.00411388 prot_G00566 [chloroplast] + 0.00354605 prot_G00567 [chloroplast] + 0.00863284 prot_G00585 [chloroplast] + 0.0105903 prot_G00714 [chloroplast] + 0.00334461 prot_G00915 [chloroplast] + 0.00747528 prot_G01159 [chloroplast] + 0.0170967 prot_G01604 [chloroplast] + 0.0118793 prot_G01643 [chloroplast] + 0.00884852 prot_G01678 [chloroplast] + 0.00340117 prot_G01683 [chloroplast] + 0.0266649 prot_G01705 [chloroplast] + 0.00342562 prot_P56779 [chloroplast] + 0.00150243 prot_P56781 [chloroplast] + 0.0025454 prot_P56782 [chloroplast] + 0.00239724 prot_P56790 [chloroplast] + 0.00163125 prot_P60129 [chloroplast] + 0.00139477 prot_P61839 [chloroplast] + 0.00161446 prot_P62095 [chloroplast] + 0.00152104 prot_P62100 [chloroplast] + 0.00138054 prot_P62109 [chloroplast] + 0.00172321 prot_P62113 [chloroplast] → O2, oxygen [chloroplast] + 4 H+, proton [thylakoidLumen] + 2 Plastoquinol-9 [chloroplast] | several | 1.10.3.9 | ATTaz_0_CG10250 and ATTaz_0_CG10360 and ATTaz_0_CG10850 and ATTaz_0_CG11000 and ATTaz_0_CG11200 and ATTaz_0_1G42060 and ATTaz_0_1G59500 and ATTaz_0_1G70150 and ATTaz_0_2G13910 and ATTaz_0_2G29660 and ATTaz_0_2G29860 and ATTaz_0_3G30370 and ATTaz_0_3G46400 and ATTaz_0_4G14310 and AtCg00070 and AtCg00080 and AtCg00220 and AtCg00300 and AtCg00550 and AtCg00560 and AtCg00570 and AtCg00580 and AtCg00690 and AtCg00700 | -
photosystem II | 2 H2O, water [chloroplast] + 4 H+, proton [chloroplast] + 4 Photon [chloroplast] + 2 Plastoquinone-9 [chloroplast] + 0.00847227 prot_G00279 [chloroplast] + 0.0043989 prot_G00287 [chloroplast] + 0.00585607 prot_G00307 [chloroplast] + 0.00411388 prot_G00566 [chloroplast] + 0.00354605 prot_G00567 [chloroplast] + 0.00863284 prot_G00585 [chloroplast] + 0.00334461 prot_G00915 [chloroplast] + 0.00721216 prot_G01119 [chloroplast] + 0.0106272 prot_G01304 [chloroplast] + 0.00340117 prot_G01583 [chloroplast] + 0.0170967 prot_G01589 [chloroplast] + 0.0118793 prot_G01641 [chloroplast] + 0.0266649 prot_G01705 [chloroplast] + 0.0114665 prot_G01724 [chloroplast] + 0.00342562 prot_P56779 [chloroplast] + 0.00150243 prot_P56781 [chloroplast] + 0.0025454 prot_P56782 [chloroplast] + 0.00239724 prot_P56790 [chloroplast] + 0.00163125 prot_P60129 [chloroplast] + 0.00139477 prot_P61839 [chloroplast] + 0.00161446 prot_P62095 [chloroplast] + 0.00152104 prot_P62100 [chloroplast] + 0.00138054 prot_P62109 [chloroplast] + 0.00172321 prot_P62113 [chloroplast] → O2, oxygen [chloroplast] + 4 H+, proton [thylakoidLumen] + 2 Plastoquinol-9 [chloroplast] | several | 1.10.3.9 | ATTaz_0_CG10050 and ATTaz_0_CG10310 and ATTaz_0_CG10360 and ATTaz_0_CG10700 and ATTaz_0_CG11080 and ATTaz_0_1G42060 and ATTaz_0_1G59500 and ATTaz_0_1G70150 and ATTaz_0_2G13910 and ATTaz_0_2G29660 and ATTaz_0_2G29860 and ATTaz_0_3G30370 and ATTaz_0_4G28460 and ATTaz_0_5G64940 and AtCg00070 and AtCg00080 and AtCg00220 and AtCg00300 and AtCg00550 and AtCg00560 and AtCg00570 and AtCg00580 and AtCg00690 and AtCg00700 | -
photosystem II | 2 H2O, water [chloroplast] + 4 H+, proton [chloroplast] + 4 Photon [chloroplast] + 2 Plastoquinone-9 [chloroplast] + 0.00847227 prot_G00279 [chloroplast] + 0.0043989 prot_G00287 [chloroplast] + 0.00585607 prot_G00307 [chloroplast] + 0.00411388 prot_G00566 [chloroplast] + 0.00354605 prot_G00567 [chloroplast] + 0.00863284 prot_G00585 [chloroplast] + 0.0105903 prot_G00714 [chloroplast] + 0.00334461 prot_G00915 [chloroplast] + 0.00747528 prot_G01159 [chloroplast] + 0.00340117 prot_G01583 [chloroplast] + 0.0170967 prot_G01589 [chloroplast] + 0.0118793 prot_G01643 [chloroplast] + 0.0266649 prot_G01705 [chloroplast] + 0.0114665 prot_G01724 [chloroplast] + 0.00342562 prot_P56779 [chloroplast] + 0.00150243 prot_P56781 [chloroplast] + 0.0025454 prot_P56782 [chloroplast] + 0.00239724 prot_P56790 [chloroplast] + 0.00163125 prot_P60129 [chloroplast] + 0.00139477 prot_P61839 [chloroplast] + 0.00161446 prot_P62095 [chloroplast] + 0.00152104 prot_P62100 [chloroplast] + 0.00138054 prot_P62109 [chloroplast] + 0.00172321 prot_P62113 [chloroplast] → O2, oxygen [chloroplast] + 4 H+, proton [thylakoidLumen] + 2 Plastoquinol-9 [chloroplast] | several | 1.10.3.9 | ATTaz_0_CG10310 and ATTaz_0_CG10360 and ATTaz_0_CG10700 and ATTaz_0_CG11080 and ATTaz_0_CG11200 and ATTaz_0_1G42060 and ATTaz_0_1G59500 and ATTaz_0_1G70150 and ATTaz_0_2G13910 and ATTaz_0_2G29660 and ATTaz_0_2G29860 and ATTaz_0_3G30370 and ATTaz_0_3G46400 and ATTaz_0_4G14310 and AtCg00070 and AtCg00080 and AtCg00220 and AtCg00300 and AtCg00550 and AtCg00560 and AtCg00570 and AtCg00580 and AtCg00690 and AtCg00700 | -
photosystem II | 2 H2O, water [chloroplast] + 4 H+, proton [chloroplast] + 4 Photon [chloroplast] + 2 Plastoquinone-9 [chloroplast] + 0.00847227 prot_G00279 [chloroplast] + 0.0043989 prot_G00287 [chloroplast] + 0.00585607 prot_G00307 [chloroplast] + 0.00411388 prot_G00566 [chloroplast] + 0.00354605 prot_G00567 [chloroplast] + 0.00863284 prot_G00585 [chloroplast] + 0.0105903 prot_G00714 [chloroplast] + 0.00334461 prot_G00915 [chloroplast] + 0.00747528 prot_G01159 [chloroplast] + 0.00340117 prot_G01583 [chloroplast] + 0.0170967 prot_G01589 [chloroplast] + 0.0118793 prot_G01643 [chloroplast] + 0.00884852 prot_G01678 [chloroplast] + 0.0266649 prot_G01705 [chloroplast] + 0.00342562 prot_P56779 [chloroplast] + 0.00150243 prot_P56781 [chloroplast] + 0.0025454 prot_P56782 [chloroplast] + 0.00239724 prot_P56790 [chloroplast] + 0.00163125 prot_P60129 [chloroplast] + 0.00139477 prot_P61839 [chloroplast] + 0.00161446 prot_P62095 [chloroplast] + 0.00152104 prot_P62100 [chloroplast] + 0.00138054 prot_P62109 [chloroplast] + 0.00172321 prot_P62113 [chloroplast] → O2, oxygen [chloroplast] + 4 H+, proton [thylakoidLumen] + 2 Plastoquinol-9 [chloroplast] | several | 1.10.3.9 | ATTaz_0_CG10250 and ATTaz_0_CG10360 and ATTaz_0_CG10700 and ATTaz_0_CG11080 and ATTaz_0_CG11200 and ATTaz_0_1G42060 and ATTaz_0_1G59500 and ATTaz_0_1G70150 and ATTaz_0_2G13910 and ATTaz_0_2G29660 and ATTaz_0_2G29860 and ATTaz_0_3G30370 and ATTaz_0_3G46400 and ATTaz_0_4G14310 and AtCg00070 and AtCg00080 and AtCg00220 and AtCg00300 and AtCg00550 and AtCg00560 and AtCg00570 and AtCg00580 and AtCg00690 and AtCg00700 | -
photosystem II | 2 H2O, water [chloroplast] + 4 H+, proton [chloroplast] + 4 Photon [chloroplast] + 2 Plastoquinone-9 [chloroplast] + 0.00847227 prot_G00279 [chloroplast] + 0.0043989 prot_G00287 [chloroplast] + 0.00585607 prot_G00307 [chloroplast] + 0.00411388 prot_G00566 [chloroplast] + 0.00354605 prot_G00567 [chloroplast] + 0.00863284 prot_G00585 [chloroplast] + 0.0105903 prot_G00714 [chloroplast] + 0.00334461 prot_G00915 [chloroplast] + 0.00747528 prot_G01159 [chloroplast] + 0.0170967 prot_G01604 [chloroplast] + 0.0118793 prot_G01643 [chloroplast] + 0.00340117 prot_G01676 [chloroplast] + 0.0266649 prot_G01705 [chloroplast] + 0.0114665 prot_G01724 [chloroplast] + 0.00342562 prot_P56779 [chloroplast] + 0.00150243 prot_P56781 [chloroplast] + 0.0025454 prot_P56782 [chloroplast] + 0.00239724 prot_P56790 [chloroplast] + 0.00163125 prot_P60129 [chloroplast] + 0.00139477 prot_P61839 [chloroplast] + 0.00161446 prot_P62095 [chloroplast] + 0.00152104 prot_P62100 [chloroplast] + 0.00138054 prot_P62109 [chloroplast] + 0.00172321 prot_P62113 [chloroplast] → O2, oxygen [chloroplast] + 4 H+, proton [thylakoidLumen] + 2 Plastoquinol-9 [chloroplast] | several | 1.10.3.9 | ATTaz_0_CG10310 and ATTaz_0_CG10360 and ATTaz_0_CG10850 and ATTaz_0_CG10860 and ATTaz_0_CG11200 and ATTaz_0_1G42060 and ATTaz_0_1G59500 and ATTaz_0_1G70150 and ATTaz_0_2G13910 and ATTaz_0_2G29660 and ATTaz_0_2G29860 and ATTaz_0_3G30370 and ATTaz_0_3G46400 and ATTaz_0_4G14310 and AtCg00070 and AtCg00080 and AtCg00220 and AtCg00300 and AtCg00550 and AtCg00560 and AtCg00570 and AtCg00580 and AtCg00690 and AtCg00700 | -
photosystem II | 2 H2O, water [chloroplast] + 4 H+, proton [chloroplast] + 4 Photon [chloroplast] + 2 Plastoquinone-9 [chloroplast] + 0.00847227 prot_G00279 [chloroplast] + 0.0043989 prot_G00287 [chloroplast] + 0.00585607 prot_G00307 [chloroplast] + 0.00411388 prot_G00566 [chloroplast] + 0.00354605 prot_G00567 [chloroplast] + 0.00863284 prot_G00585 [chloroplast] + 0.0105903 prot_G00714 [chloroplast] + 0.00334461 prot_G00915 [chloroplast] + 0.00747528 prot_G01159 [chloroplast] + 0.00340117 prot_G01626 [chloroplast] + 0.0118793 prot_G01643 [chloroplast] + 0.0266649 prot_G01705 [chloroplast] + 0.0170967 prot_G01706 [chloroplast] + 0.0114665 prot_G01724 [chloroplast] + 0.00342562 prot_P56779 [chloroplast] + 0.00150243 prot_P56781 [chloroplast] + 0.0025454 prot_P56782 [chloroplast] + 0.00239724 prot_P56790 [chloroplast] + 0.00163125 prot_P60129 [chloroplast] + 0.00139477 prot_P61839 [chloroplast] + 0.00161446 prot_P62095 [chloroplast] + 0.00152104 prot_P62100 [chloroplast] + 0.00138054 prot_P62109 [chloroplast] + 0.00172321 prot_P62113 [chloroplast] → O2, oxygen [chloroplast] + 4 H+, proton [thylakoidLumen] + 2 Plastoquinol-9 [chloroplast] | several | 1.10.3.9 | ATTaz_0_CG10310 and ATTaz_0_CG10360 and ATTaz_0_CG10710 and ATTaz_0_CG10990 and ATTaz_0_CG11200 and ATTaz_0_1G42060 and ATTaz_0_1G59500 and ATTaz_0_1G70150 and ATTaz_0_2G13910 and ATTaz_0_2G29660 and ATTaz_0_2G29860 and ATTaz_0_3G30370 and ATTaz_0_3G46400 and ATTaz_0_4G14310 and AtCg00070 and AtCg00080 and AtCg00220 and AtCg00300 and AtCg00550 and AtCg00560 and AtCg00570 and AtCg00580 and AtCg00690 and AtCg00700 | -
photosystem II | 2 H2O, water [chloroplast] + 4 H+, proton [chloroplast] + 4 Photon [chloroplast] + 2 Plastoquinone-9 [chloroplast] + 0.00847227 prot_G00279 [chloroplast] + 0.0043989 prot_G00287 [chloroplast] + 0.00585607 prot_G00307 [chloroplast] + 0.00411388 prot_G00566 [chloroplast] + 0.00354605 prot_G00567 [chloroplast] + 0.00863284 prot_G00585 [chloroplast] + 0.0105903 prot_G00714 [chloroplast] + 0.00334461 prot_G00915 [chloroplast] + 0.00747528 prot_G01159 [chloroplast] + 0.0170967 prot_G01589 [chloroplast] + 0.0118793 prot_G01643 [chloroplast] + 0.00340117 prot_G01683 [chloroplast] + 0.0266649 prot_G01705 [chloroplast] + 0.0114665 prot_G01724 [chloroplast] + 0.00342562 prot_P56779 [chloroplast] + 0.00150243 prot_P56781 [chloroplast] + 0.0025454 prot_P56782 [chloroplast] + 0.00239724 prot_P56790 [chloroplast] + 0.00163125 prot_P60129 [chloroplast] + 0.00139477 prot_P61839 [chloroplast] + 0.00161446 prot_P62095 [chloroplast] + 0.00152104 prot_P62100 [chloroplast] + 0.00138054 prot_P62109 [chloroplast] + 0.00172321 prot_P62113 [chloroplast] → O2, oxygen [chloroplast] + 4 H+, proton [thylakoidLumen] + 2 Plastoquinol-9 [chloroplast] | several | 1.10.3.9 | ATTaz_0_CG10310 and ATTaz_0_CG10360 and ATTaz_0_CG10700 and ATTaz_0_CG11000 and ATTaz_0_CG11200 and ATTaz_0_1G42060 and ATTaz_0_1G59500 and ATTaz_0_1G70150 and ATTaz_0_2G13910 and ATTaz_0_2G29660 and ATTaz_0_2G29860 and ATTaz_0_3G30370 and ATTaz_0_3G46400 and ATTaz_0_4G14310 and AtCg00070 and AtCg00080 and AtCg00220 and AtCg00300 and AtCg00550 and AtCg00560 and AtCg00570 and AtCg00580 and AtCg00690 and AtCg00700 | -
photosystem II | 2 H2O, water [chloroplast] + 4 H+, proton [chloroplast] + 4 Photon [chloroplast] + 2 Plastoquinone-9 [chloroplast] + 0.00847227 prot_G00279 [chloroplast] + 0.0043989 prot_G00287 [chloroplast] + 0.00585607 prot_G00307 [chloroplast] + 0.00411388 prot_G00566 [chloroplast] + 0.00354605 prot_G00567 [chloroplast] + 0.00863284 prot_G00585 [chloroplast] + 0.0105903 prot_G00714 [chloroplast] + 0.00334461 prot_G00915 [chloroplast] + 0.00747528 prot_G01159 [chloroplast] + 0.0170967 prot_G01604 [chloroplast] + 0.0118793 prot_G01643 [chloroplast] + 0.00340117 prot_G01676 [chloroplast] + 0.00884852 prot_G01678 [chloroplast] + 0.0266649 prot_G01705 [chloroplast] + 0.00342562 prot_P56779 [chloroplast] + 0.00150243 prot_P56781 [chloroplast] + 0.0025454 prot_P56782 [chloroplast] + 0.00239724 prot_P56790 [chloroplast] + 0.00163125 prot_P60129 [chloroplast] + 0.00139477 prot_P61839 [chloroplast] + 0.00161446 prot_P62095 [chloroplast] + 0.00152104 prot_P62100 [chloroplast] + 0.00138054 prot_P62109 [chloroplast] + 0.00172321 prot_P62113 [chloroplast] → O2, oxygen [chloroplast] + 4 H+, proton [thylakoidLumen] + 2 Plastoquinol-9 [chloroplast] | several | 1.10.3.9 | ATTaz_0_CG10250 and ATTaz_0_CG10360 and ATTaz_0_CG10850 and ATTaz_0_CG10860 and ATTaz_0_CG11200 and ATTaz_0_1G42060 and ATTaz_0_1G59500 and ATTaz_0_1G70150 and ATTaz_0_2G13910 and ATTaz_0_2G29660 and ATTaz_0_2G29860 and ATTaz_0_3G30370 and ATTaz_0_3G46400 and ATTaz_0_4G14310 and AtCg00070 and AtCg00080 and AtCg00220 and AtCg00300 and AtCg00550 and AtCg00560 and AtCg00570 and AtCg00580 and AtCg00690 and AtCg00700 | -
photosystem II | 2 H2O, water [chloroplast] + 4 H+, proton [chloroplast] + 4 Photon [chloroplast] + 2 Plastoquinone-9 [chloroplast] + 0.00847227 prot_G00279 [chloroplast] + 0.0043989 prot_G00287 [chloroplast] + 0.00585607 prot_G00307 [chloroplast] + 0.00411388 prot_G00566 [chloroplast] + 0.00354605 prot_G00567 [chloroplast] + 0.00863284 prot_G00585 [chloroplast] + 0.0105903 prot_G00714 [chloroplast] + 0.00334461 prot_G00915 [chloroplast] + 0.00747528 prot_G01159 [chloroplast] + 0.00340117 prot_G01583 [chloroplast] + 0.0170967 prot_G01597 [chloroplast] + 0.0118793 prot_G01643 [chloroplast] + 0.0266649 prot_G01705 [chloroplast] + 0.0114665 prot_G01724 [chloroplast] + 0.00342562 prot_P56779 [chloroplast] + 0.00150243 prot_P56781 [chloroplast] + 0.0025454 prot_P56782 [chloroplast] + 0.00239724 prot_P56790 [chloroplast] + 0.00163125 prot_P60129 [chloroplast] + 0.00139477 prot_P61839 [chloroplast] + 0.00161446 prot_P62095 [chloroplast] + 0.00152104 prot_P62100 [chloroplast] + 0.00138054 prot_P62109 [chloroplast] + 0.00172321 prot_P62113 [chloroplast] → O2, oxygen [chloroplast] + 4 H+, proton [thylakoidLumen] + 2 Plastoquinol-9 [chloroplast] | several | 1.10.3.9 | ATTaz_0_CG10310 and ATTaz_0_CG10360 and ATTaz_0_CG10560 and ATTaz_0_CG11080 and ATTaz_0_CG11200 and ATTaz_0_1G42060 and ATTaz_0_1G59500 and ATTaz_0_1G70150 and ATTaz_0_2G13910 and ATTaz_0_2G29660 and ATTaz_0_2G29860 and ATTaz_0_3G30370 and ATTaz_0_3G46400 and ATTaz_0_4G14310 and AtCg00070 and AtCg00080 and AtCg00220 and AtCg00300 and AtCg00550 and AtCg00560 and AtCg00570 and AtCg00580 and AtCg00690 and AtCg00700 | -
photosystem II | 2 H2O, water [chloroplast] + 4 H+, proton [chloroplast] + 4 Photon [chloroplast] + 2 Plastoquinone-9 [chloroplast] + 0.00847227 prot_G00279 [chloroplast] + 0.0043989 prot_G00287 [chloroplast] + 0.00585607 prot_G00307 [chloroplast] + 0.00411388 prot_G00566 [chloroplast] + 0.00354605 prot_G00567 [chloroplast] + 0.00863284 prot_G00585 [chloroplast] + 0.0105903 prot_G00714 [chloroplast] + 0.00334461 prot_G00915 [chloroplast] + 0.00747528 prot_G01159 [chloroplast] + 0.00340117 prot_G01626 [chloroplast] + 0.0118793 prot_G01643 [chloroplast] + 0.00884852 prot_G01678 [chloroplast] + 0.0266649 prot_G01705 [chloroplast] + 0.0170967 prot_G01706 [chloroplast] + 0.00342562 prot_P56779 [chloroplast] + 0.00150243 prot_P56781 [chloroplast] + 0.0025454 prot_P56782 [chloroplast] + 0.00239724 prot_P56790 [chloroplast] + 0.00163125 prot_P60129 [chloroplast] + 0.00139477 prot_P61839 [chloroplast] + 0.00161446 prot_P62095 [chloroplast] + 0.00152104 prot_P62100 [chloroplast] + 0.00138054 prot_P62109 [chloroplast] + 0.00172321 prot_P62113 [chloroplast] → O2, oxygen [chloroplast] + 4 H+, proton [thylakoidLumen] + 2 Plastoquinol-9 [chloroplast] | several | 1.10.3.9 | ATTaz_0_CG10250 and ATTaz_0_CG10360 and ATTaz_0_CG10710 and ATTaz_0_CG10990 and ATTaz_0_CG11200 and ATTaz_0_1G42060 and ATTaz_0_1G59500 and ATTaz_0_1G70150 and ATTaz_0_2G13910 and ATTaz_0_2G29660 and ATTaz_0_2G29860 and ATTaz_0_3G30370 and ATTaz_0_3G46400 and ATTaz_0_4G14310 and AtCg00070 and AtCg00080 and AtCg00220 and AtCg00300 and AtCg00550 and AtCg00560 and AtCg00570 and AtCg00580 and AtCg00690 and AtCg00700 | -
photosystem II | 2 H2O, water [chloroplast] + 4 H+, proton [chloroplast] + 4 Photon [chloroplast] + 2 Plastoquinone-9 [chloroplast] + 0.00847227 prot_G00279 [chloroplast] + 0.0043989 prot_G00287 [chloroplast] + 0.00585607 prot_G00307 [chloroplast] + 0.00411388 prot_G00566 [chloroplast] + 0.00354605 prot_G00567 [chloroplast] + 0.00863284 prot_G00585 [chloroplast] + 0.0105903 prot_G00714 [chloroplast] + 0.00334461 prot_G00915 [chloroplast] + 0.00747528 prot_G01159 [chloroplast] + 0.0170967 prot_G01589 [chloroplast] + 0.0118793 prot_G01643 [chloroplast] + 0.00884852 prot_G01678 [chloroplast] + 0.00340117 prot_G01683 [chloroplast] + 0.0266649 prot_G01705 [chloroplast] + 0.00342562 prot_P56779 [chloroplast] + 0.00150243 prot_P56781 [chloroplast] + 0.0025454 prot_P56782 [chloroplast] + 0.00239724 prot_P56790 [chloroplast] + 0.00163125 prot_P60129 [chloroplast] + 0.00139477 prot_P61839 [chloroplast] + 0.00161446 prot_P62095 [chloroplast] + 0.00152104 prot_P62100 [chloroplast] + 0.00138054 prot_P62109 [chloroplast] + 0.00172321 prot_P62113 [chloroplast] → O2, oxygen [chloroplast] + 4 H+, proton [thylakoidLumen] + 2 Plastoquinol-9 [chloroplast] | several | 1.10.3.9 | ATTaz_0_CG10250 and ATTaz_0_CG10360 and ATTaz_0_CG10700 and ATTaz_0_CG11000 and ATTaz_0_CG11200 and ATTaz_0_1G42060 and ATTaz_0_1G59500 and ATTaz_0_1G70150 and ATTaz_0_2G13910 and ATTaz_0_2G29660 and ATTaz_0_2G29860 and ATTaz_0_3G30370 and ATTaz_0_3G46400 and ATTaz_0_4G14310 and AtCg00070 and AtCg00080 and AtCg00220 and AtCg00300 and AtCg00550 and AtCg00560 and AtCg00570 and AtCg00580 and AtCg00690 and AtCg00700 | -
photosystem II | 2 H2O, water [chloroplast] + 4 H+, proton [chloroplast] + 4 Photon [chloroplast] + 2 Plastoquinone-9 [chloroplast] + 0.00847227 prot_G00279 [chloroplast] + 0.0043989 prot_G00287 [chloroplast] + 0.00585607 prot_G00307 [chloroplast] + 0.00411388 prot_G00566 [chloroplast] + 0.00354605 prot_G00567 [chloroplast] + 0.00863284 prot_G00585 [chloroplast] + 0.0105903 prot_G00714 [chloroplast] + 0.00334461 prot_G00915 [chloroplast] + 0.00747528 prot_G01159 [chloroplast] + 0.00340117 prot_G01583 [chloroplast] + 0.0170967 prot_G01597 [chloroplast] + 0.0118793 prot_G01643 [chloroplast] + 0.00884852 prot_G01678 [chloroplast] + 0.0266649 prot_G01705 [chloroplast] + 0.00342562 prot_P56779 [chloroplast] + 0.00150243 prot_P56781 [chloroplast] + 0.0025454 prot_P56782 [chloroplast] + 0.00239724 prot_P56790 [chloroplast] + 0.00163125 prot_P60129 [chloroplast] + 0.00139477 prot_P61839 [chloroplast] + 0.00161446 prot_P62095 [chloroplast] + 0.00152104 prot_P62100 [chloroplast] + 0.00138054 prot_P62109 [chloroplast] + 0.00172321 prot_P62113 [chloroplast] → O2, oxygen [chloroplast] + 4 H+, proton [thylakoidLumen] + 2 Plastoquinol-9 [chloroplast] | several | 1.10.3.9 | ATTaz_0_CG10250 and ATTaz_0_CG10360 and ATTaz_0_CG10560 and ATTaz_0_CG11080 and ATTaz_0_CG11200 and ATTaz_0_1G42060 and ATTaz_0_1G59500 and ATTaz_0_1G70150 and ATTaz_0_2G13910 and ATTaz_0_2G29660 and ATTaz_0_2G29860 and ATTaz_0_3G30370 and ATTaz_0_3G46400 and ATTaz_0_4G14310 and AtCg00070 and AtCg00080 and AtCg00220 and AtCg00300 and AtCg00550 and AtCg00560 and AtCg00570 and AtCg00580 and AtCg00690 and AtCg00700 | -
photosystem II | 2 H2O, water [chloroplast] + 4 H+, proton [chloroplast] + 4 Photon [chloroplast] + 2 Plastoquinone-9 [chloroplast] + 0.00847227 prot_G00279 [chloroplast] + 0.0043989 prot_G00287 [chloroplast] + 0.00585607 prot_G00307 [chloroplast] + 0.00411388 prot_G00566 [chloroplast] + 0.00354605 prot_G00567 [chloroplast] + 0.00863284 prot_G00585 [chloroplast] + 0.00334461 prot_G00915 [chloroplast] + 0.00721216 prot_G01119 [chloroplast] + 0.0106272 prot_G01304 [chloroplast] + 0.0170967 prot_G01604 [chloroplast] + 0.00340117 prot_G01676 [chloroplast] + 0.0118793 prot_G01703 [chloroplast] + 0.0266649 prot_G01705 [chloroplast] + 0.0114665 prot_G01724 [chloroplast] + 0.00342562 prot_P56779 [chloroplast] + 0.00150243 prot_P56781 [chloroplast] + 0.0025454 prot_P56782 [chloroplast] + 0.00239724 prot_P56790 [chloroplast] + 0.00163125 prot_P60129 [chloroplast] + 0.00139477 prot_P61839 [chloroplast] + 0.00161446 prot_P62095 [chloroplast] + 0.00152104 prot_P62100 [chloroplast] + 0.00138054 prot_P62109 [chloroplast] + 0.00172321 prot_P62113 [chloroplast] → O2, oxygen [chloroplast] + 4 H+, proton [thylakoidLumen] + 2 Plastoquinol-9 [chloroplast] | several | 1.10.3.9 | ATTaz_0_CG10110 and ATTaz_0_CG10310 and ATTaz_0_CG10360 and ATTaz_0_CG10850 and ATTaz_0_CG10860 and ATTaz_0_1G42060 and ATTaz_0_1G59500 and ATTaz_0_1G70150 and ATTaz_0_2G13910 and ATTaz_0_2G29660 and ATTaz_0_2G29860 and ATTaz_0_3G30370 and ATTaz_0_4G28460 and ATTaz_0_5G64940 and AtCg00070 and AtCg00080 and AtCg00220 and AtCg00300 and AtCg00550 and AtCg00560 and AtCg00570 and AtCg00580 and AtCg00690 and AtCg00700 | -
photosystem II | 2 H2O, water [chloroplast] + 4 H+, proton [chloroplast] + 4 Photon [chloroplast] + 2 Plastoquinone-9 [chloroplast] + 0.00847227 prot_G00279 [chloroplast] + 0.0043989 prot_G00287 [chloroplast] + 0.00585607 prot_G00307 [chloroplast] + 0.00411388 prot_G00566 [chloroplast] + 0.00354605 prot_G00567 [chloroplast] + 0.00863284 prot_G00585 [chloroplast] + 0.0105903 prot_G00714 [chloroplast] + 0.00334461 prot_G00915 [chloroplast] + 0.00747528 prot_G01159 [chloroplast] + 0.0170967 prot_G01604 [chloroplast] + 0.00340117 prot_G01626 [chloroplast] + 0.0118793 prot_G01643 [chloroplast] + 0.0266649 prot_G01705 [chloroplast] + 0.0114665 prot_G01724 [chloroplast] + 0.00342562 prot_P56779 [chloroplast] + 0.00150243 prot_P56781 [chloroplast] + 0.0025454 prot_P56782 [chloroplast] + 0.00239724 prot_P56790 [chloroplast] + 0.00163125 prot_P60129 [chloroplast] + 0.00139477 prot_P61839 [chloroplast] + 0.00161446 prot_P62095 [chloroplast] + 0.00152104 prot_P62100 [chloroplast] + 0.00138054 prot_P62109 [chloroplast] + 0.00172321 prot_P62113 [chloroplast] → O2, oxygen [chloroplast] + 4 H+, proton [thylakoidLumen] + 2 Plastoquinol-9 [chloroplast] | several | 1.10.3.9 | ATTaz_0_CG10310 and ATTaz_0_CG10360 and ATTaz_0_CG10710 and ATTaz_0_CG10850 and ATTaz_0_CG11200 and ATTaz_0_1G42060 and ATTaz_0_1G59500 and ATTaz_0_1G70150 and ATTaz_0_2G13910 and ATTaz_0_2G29660 and ATTaz_0_2G29860 and ATTaz_0_3G30370 and ATTaz_0_3G46400 and ATTaz_0_4G14310 and AtCg00070 and AtCg00080 and AtCg00220 and AtCg00300 and AtCg00550 and AtCg00560 and AtCg00570 and AtCg00580 and AtCg00690 and AtCg00700 | -
photosystem II | 2 H2O, water [chloroplast] + 4 H+, proton [chloroplast] + 4 Photon [chloroplast] + 2 Plastoquinone-9 [chloroplast] + 0.00847227 prot_G00279 [chloroplast] + 0.0043989 prot_G00287 [chloroplast] + 0.00585607 prot_G00307 [chloroplast] + 0.00411388 prot_G00566 [chloroplast] + 0.00354605 prot_G00567 [chloroplast] + 0.00863284 prot_G00585 [chloroplast] + 0.0105903 prot_G00714 [chloroplast] + 0.00334461 prot_G00915 [chloroplast] + 0.00747528 prot_G01159 [chloroplast] + 0.0170967 prot_G01589 [chloroplast] + 0.0118793 prot_G01643 [chloroplast] + 0.00340117 prot_G01676 [chloroplast] + 0.0266649 prot_G01705 [chloroplast] + 0.0114665 prot_G01724 [chloroplast] + 0.00342562 prot_P56779 [chloroplast] + 0.00150243 prot_P56781 [chloroplast] + 0.0025454 prot_P56782 [chloroplast] + 0.00239724 prot_P56790 [chloroplast] + 0.00163125 prot_P60129 [chloroplast] + 0.00139477 prot_P61839 [chloroplast] + 0.00161446 prot_P62095 [chloroplast] + 0.00152104 prot_P62100 [chloroplast] + 0.00138054 prot_P62109 [chloroplast] + 0.00172321 prot_P62113 [chloroplast] → O2, oxygen [chloroplast] + 4 H+, proton [thylakoidLumen] + 2 Plastoquinol-9 [chloroplast] | several | 1.10.3.9 | ATTaz_0_CG10310 and ATTaz_0_CG10360 and ATTaz_0_CG10700 and ATTaz_0_CG10860 and ATTaz_0_CG11200 and ATTaz_0_1G42060 and ATTaz_0_1G59500 and ATTaz_0_1G70150 and ATTaz_0_2G13910 and ATTaz_0_2G29660 and ATTaz_0_2G29860 and ATTaz_0_3G30370 and ATTaz_0_3G46400 and ATTaz_0_4G14310 and AtCg00070 and AtCg00080 and AtCg00220 and AtCg00300 and AtCg00550 and AtCg00560 and AtCg00570 and AtCg00580 and AtCg00690 and AtCg00700 | -
photosystem II | 2 H2O, water [chloroplast] + 4 H+, proton [chloroplast] + 4 Photon [chloroplast] + 2 Plastoquinone-9 [chloroplast] + 0.00847227 prot_G00279 [chloroplast] + 0.0043989 prot_G00287 [chloroplast] + 0.00585607 prot_G00307 [chloroplast] + 0.00411388 prot_G00566 [chloroplast] + 0.00354605 prot_G00567 [chloroplast] + 0.00863284 prot_G00585 [chloroplast] + 0.0105903 prot_G00714 [chloroplast] + 0.00334461 prot_G00915 [chloroplast] + 0.00747528 prot_G01159 [chloroplast] + 0.00340117 prot_G01624 [chloroplast] + 0.0118793 prot_G01643 [chloroplast] + 0.0266649 prot_G01705 [chloroplast] + 0.0170967 prot_G01706 [chloroplast] + 0.0114665 prot_G01724 [chloroplast] + 0.00342562 prot_P56779 [chloroplast] + 0.00150243 prot_P56781 [chloroplast] + 0.0025454 prot_P56782 [chloroplast] + 0.00239724 prot_P56790 [chloroplast] + 0.00163125 prot_P60129 [chloroplast] + 0.00139477 prot_P61839 [chloroplast] + 0.00161446 prot_P62095 [chloroplast] + 0.00152104 prot_P62100 [chloroplast] + 0.00138054 prot_P62109 [chloroplast] + 0.00172321 prot_P62113 [chloroplast] → O2, oxygen [chloroplast] + 4 H+, proton [thylakoidLumen] + 2 Plastoquinol-9 [chloroplast] | several | 1.10.3.9 | ATTaz_0_CG10310 and ATTaz_0_CG10360 and ATTaz_0_CG10570 and ATTaz_0_CG10990 and ATTaz_0_CG11200 and ATTaz_0_1G42060 and ATTaz_0_1G59500 and ATTaz_0_1G70150 and ATTaz_0_2G13910 and ATTaz_0_2G29660 and ATTaz_0_2G29860 and ATTaz_0_3G30370 and ATTaz_0_3G46400 and ATTaz_0_4G14310 and AtCg00070 and AtCg00080 and AtCg00220 and AtCg00300 and AtCg00550 and AtCg00560 and AtCg00570 and AtCg00580 and AtCg00690 and AtCg00700 | -
photosystem II | 2 H2O, water [chloroplast] + 4 H+, proton [chloroplast] + 4 Photon [chloroplast] + 2 Plastoquinone-9 [chloroplast] + 0.00847227 prot_G00279 [chloroplast] + 0.0043989 prot_G00287 [chloroplast] + 0.00585607 prot_G00307 [chloroplast] + 0.00411388 prot_G00566 [chloroplast] + 0.00354605 prot_G00567 [chloroplast] + 0.00863284 prot_G00585 [chloroplast] + 0.0105903 prot_G00714 [chloroplast] + 0.00334461 prot_G00915 [chloroplast] + 0.00747528 prot_G01159 [chloroplast] + 0.0170967 prot_G01597 [chloroplast] + 0.0118793 prot_G01643 [chloroplast] + 0.00340117 prot_G01683 [chloroplast] + 0.0266649 prot_G01705 [chloroplast] + 0.0114665 prot_G01724 [chloroplast] + 0.00342562 prot_P56779 [chloroplast] + 0.00150243 prot_P56781 [chloroplast] + 0.0025454 prot_P56782 [chloroplast] + 0.00239724 prot_P56790 [chloroplast] + 0.00163125 prot_P60129 [chloroplast] + 0.00139477 prot_P61839 [chloroplast] + 0.00161446 prot_P62095 [chloroplast] + 0.00152104 prot_P62100 [chloroplast] + 0.00138054 prot_P62109 [chloroplast] + 0.00172321 prot_P62113 [chloroplast] → O2, oxygen [chloroplast] + 4 H+, proton [thylakoidLumen] + 2 Plastoquinol-9 [chloroplast] | several | 1.10.3.9 | ATTaz_0_CG10310 and ATTaz_0_CG10360 and ATTaz_0_CG10560 and ATTaz_0_CG11000 and ATTaz_0_CG11200 and ATTaz_0_1G42060 and ATTaz_0_1G59500 and ATTaz_0_1G70150 and ATTaz_0_2G13910 and ATTaz_0_2G29660 and ATTaz_0_2G29860 and ATTaz_0_3G30370 and ATTaz_0_3G46400 and ATTaz_0_4G14310 and AtCg00070 and AtCg00080 and AtCg00220 and AtCg00300 and AtCg00550 and AtCg00560 and AtCg00570 and AtCg00580 and AtCg00690 and AtCg00700 | -
photosystem II | 2 H2O, water [chloroplast] + 4 H+, proton [chloroplast] + 4 Photon [chloroplast] + 2 Plastoquinone-9 [chloroplast] + 0.00847227 prot_G00279 [chloroplast] + 0.0043989 prot_G00287 [chloroplast] + 0.00585607 prot_G00307 [chloroplast] + 0.00411388 prot_G00566 [chloroplast] + 0.00354605 prot_G00567 [chloroplast] + 0.00863284 prot_G00585 [chloroplast] + 0.0105903 prot_G00714 [chloroplast] + 0.00334461 prot_G00915 [chloroplast] + 0.00747528 prot_G01159 [chloroplast] + 0.0170967 prot_G01604 [chloroplast] + 0.00340117 prot_G01626 [chloroplast] + 0.0118793 prot_G01643 [chloroplast] + 0.00884852 prot_G01678 [chloroplast] + 0.0266649 prot_G01705 [chloroplast] + 0.00342562 prot_P56779 [chloroplast] + 0.00150243 prot_P56781 [chloroplast] + 0.0025454 prot_P56782 [chloroplast] + 0.00239724 prot_P56790 [chloroplast] + 0.00163125 prot_P60129 [chloroplast] + 0.00139477 prot_P61839 [chloroplast] + 0.00161446 prot_P62095 [chloroplast] + 0.00152104 prot_P62100 [chloroplast] + 0.00138054 prot_P62109 [chloroplast] + 0.00172321 prot_P62113 [chloroplast] → O2, oxygen [chloroplast] + 4 H+, proton [thylakoidLumen] + 2 Plastoquinol-9 [chloroplast] | several | 1.10.3.9 | ATTaz_0_CG10250 and ATTaz_0_CG10360 and ATTaz_0_CG10710 and ATTaz_0_CG10850 and ATTaz_0_CG11200 and ATTaz_0_1G42060 and ATTaz_0_1G59500 and ATTaz_0_1G70150 and ATTaz_0_2G13910 and ATTaz_0_2G29660 and ATTaz_0_2G29860 and ATTaz_0_3G30370 and ATTaz_0_3G46400 and ATTaz_0_4G14310 and AtCg00070 and AtCg00080 and AtCg00220 and AtCg00300 and AtCg00550 and AtCg00560 and AtCg00570 and AtCg00580 and AtCg00690 and AtCg00700 | -
photosystem II | 2 H2O, water [chloroplast] + 4 H+, proton [chloroplast] + 4 Photon [chloroplast] + 2 Plastoquinone-9 [chloroplast] + 0.00847227 prot_G00279 [chloroplast] + 0.0043989 prot_G00287 [chloroplast] + 0.00585607 prot_G00307 [chloroplast] + 0.00411388 prot_G00566 [chloroplast] + 0.00354605 prot_G00567 [chloroplast] + 0.00863284 prot_G00585 [chloroplast] + 0.0105903 prot_G00714 [chloroplast] + 0.00334461 prot_G00915 [chloroplast] + 0.00747528 prot_G01159 [chloroplast] + 0.0170967 prot_G01589 [chloroplast] + 0.0118793 prot_G01643 [chloroplast] + 0.00340117 prot_G01676 [chloroplast] + 0.00884852 prot_G01678 [chloroplast] + 0.0266649 prot_G01705 [chloroplast] + 0.00342562 prot_P56779 [chloroplast] + 0.00150243 prot_P56781 [chloroplast] + 0.0025454 prot_P56782 [chloroplast] + 0.00239724 prot_P56790 [chloroplast] + 0.00163125 prot_P60129 [chloroplast] + 0.00139477 prot_P61839 [chloroplast] + 0.00161446 prot_P62095 [chloroplast] + 0.00152104 prot_P62100 [chloroplast] + 0.00138054 prot_P62109 [chloroplast] + 0.00172321 prot_P62113 [chloroplast] → O2, oxygen [chloroplast] + 4 H+, proton [thylakoidLumen] + 2 Plastoquinol-9 [chloroplast] | several | 1.10.3.9 | ATTaz_0_CG10250 and ATTaz_0_CG10360 and ATTaz_0_CG10700 and ATTaz_0_CG10860 and ATTaz_0_CG11200 and ATTaz_0_1G42060 and ATTaz_0_1G59500 and ATTaz_0_1G70150 and ATTaz_0_2G13910 and ATTaz_0_2G29660 and ATTaz_0_2G29860 and ATTaz_0_3G30370 and ATTaz_0_3G46400 and ATTaz_0_4G14310 and AtCg00070 and AtCg00080 and AtCg00220 and AtCg00300 and AtCg00550 and AtCg00560 and AtCg00570 and AtCg00580 and AtCg00690 and AtCg00700 | -